119 (SBRG/bigg_models): genome-scale metabolic model of an organism or community that the file does not name
File 119.xml in the GitHub repository SBRG/bigg_models.

The model has 2743 reactions, 2341 metabolites and 1328 genes. Metabolites by compartment: cytosol 1092, extracellular 769, periplasm 480.

Subsystems (reactions, genes):
- Exchange and demand reactions: 343, 0
- Transport, Inner Membrane: 333, 239
- Transport, Outer Membrane Porin: 271, 7
- Glycerophospholipid Metabolism: 246, 24
- Cofactor and Prosthetic Group Biosynthesis: 228, 180
- Alternate Carbon Metabolism: 190, 172
- Nucleotide Salvage Pathway: 140, 77
- Cell Envelope Biosynthesis: 135, 54
- Inorganic Ion Transport and Metabolism: 118, 78
- Lipopolysaccharide Biosynthesis / Recycling: 71, 56
- Exchange: 53, 5
- Membrane Lipid Metabolism: 52, 15
- Oxidative Phosphorylation: 50, 89
- Transport, Outer Membrane: 47, 25
- Arginine and Proline Metabolism: 41, 40
- Murein Recycling: 36, 23
- Purine and Pyrimidine Biosynthesis: 26, 22
- Unassigned: 25, 30
- Tyrosine, Tryptophan, and Phenylalanine Metabolism: 23, 25
- tRNA Charging: 22, 23
- Glycolysis/Gluconeogenesis: 22, 32
- Threonine and Lysine Metabolism: 19, 19
- Transport Outer Membrane Porin: 18, 4
- Transport: 18, 15
- Valine, Leucine, and Isoleucine Metabolism: 16, 15
- Murein Biosynthesis: 15, 10
- Citric Acid Cycle: 14, 21
- Cysteine Metabolism: 14, 25
- Methionine Metabolism: 14, 13
- Glycine and Serine Metabolism: 14, 14
- Nitrogen Metabolism: 12, 15
- Pentose Phosphate Pathway: 12, 14
- Aromatic Acid Breakdown: 12, 12
- Pyruvate Metabolism: 11, 37
- Alanine and Aspartate Metabolism: 10, 13
- Histidine Metabolism: 10, 9
- Methylglyoxal Metabolism: 9, 8
- Folate Metabolism: 9, 10
- Anaplerotic Reactions: 8, 10
- Reactions with no subsystem: 6, 4
- Glutamate Metabolism: 6, 10
- Transport Inner Membrane: 5, 2
- Glyoxylate Metabolism: 4, 4
- Lysine Metabolism: 3, 3
- Inner Membrane: 3, 1
- Alternate Carbon source: 2, 1
- penicillin breakdown: 2, 4
- Lipopolysaccharide Biosynthesis Recycling: 2, 6
- Transport Outer Membrane: 1, 5
- Histidine metabolism: 1, 0
- Translation: 1, 1
- Phenylalanine Metabolism: 1, 5
- Tryptophan metabolism: 1, 1
- purine metabolism: 1, 1

Biomass reaction Ec_biomass_iJO1366_WT_53p95M: 0.000223 10-Formyltetrahydrofolate [cytosol] + 0.005707 Phosphatidylglycerol (dihexadecanoyl, n-C16:0) [cytosol] + 48.7529 H2O [cytosol] + 0.002288 Phosphatidylglycerol (dioctadec-11-enoyl, n-C18:1) [cytosol] + 0.214798 L-Proline [cytosol] + 0.009618 phosphatidylethanolamine (dihexadec-9enoyl, n-C16:1) [cytosol] + 0.499149 L-Alanine [cytosol] + 0.000223 S-Adenosyl-L-methionine [cytosol] + 0.000223 Pyridoxal 5'-phosphate [cytosol] + 2e-06 Biotin [cytosol] + 0.004892 Phosphatidylglycerol (dihexadecanoyl, n-C16:0) [periplasm] + 0.000335 Nicotinamide adenine dinucleotide phosphate - reduced [cytosol] + 0.012366 phosphatidylethanolamine (dihexadecanoyl, n-C16:0) [cytosol] + 0.209121 GTP [cytosol] + 0.000658 Mn2+ [cytosol] + 0.000223 Ubiquinol-8 [cytosol] + 0.092056 L-Histidine [cytosol] + 7e-06 molybdopterin cytosine dinucleotide [cytosol] + 0.00118 cardiolipin (tetraoctadec-11-enoyl, n-C18:1) [periplasm] + 0.180021 L-Phenylalanine [cytosol] + 0.012747 phosphatidylethanolamine (dioctadec-11-enoyl, n-C18:1) [periplasm] + 0.18569 potassium [cytosol] + 7e-06 molybdopterin guanine dinucleotide [cytosol] + 0.000223 Adenosylcobalamin [cytosol] + 0.234232 L-Aspartate [cytosol] + 0.000168 Coenzyme A [cytosol] + 2.5e-05 [2Fe-2S] iron-sulfur cluster [cytosol] + 0.595297 Glycine [cytosol] + 0.140101 UTP [cytosol] + 2.4e-05 Co2+ [cytosol] + 0.003805 Phosphatidylglycerol (dihexadec-9-enoyl, n-C16:1) [periplasm] + 0.012379 Ammonium [cytosol] + 0.001787 Nicotinamide adenine dinucleotide [cytosol] + 0.282306 L-Isoleucine [cytosol] + 0.005448 two disacharide linked murein units, tetrapeptide corsslinked tetrapeptide (A2pm->D-ala) (middle of chain) [periplasm] + 0.008151 core oligosaccharide lipid A [extracellular] + 0.004126 Sulfate [cytosol] + 0.209684 L-Serine [cytosol] + 0.03327 Putrescine [cytosol] + 0.000223 5,6,7,8-Tetrahydrofolate [cytosol] + 0.000223 5,10-Methylenetetrahydrofolate [cytosol] + 0.000307 nickel [cytosol] + 0.411184 L-Valine [cytosol] + 0.006744 Spermidine [cytosol] + 0.437778 L-Leucine [cytosol] + 0.002944 cardiolipin (tetrahexadecanoyl, n-C16:0) [periplasm] + 0.004957 phosphatidylethanolamine (dioctadec-11-enoyl, n-C18:1) [cytosol] + 0.000223 Thiamine diphosphate [cytosol] + 0.000223 Riboflavin [cytosol] + 0.000673 three disacharide linked murein units (tetrapeptide crosslinked tetrapeptide (A2pm->D-ala) & tetrapeptide corsslinked tetrapeptide (A2pm->D-ala)) (middle of chain) [periplasm] + 0.025612 dGTP [cytosol] + 0.133993 L-Tyrosine [cytosol] + 0.004952 Calcium [cytosol] + 0.28742 L-Arginine [cytosol] + 0.000223 Enterochelin [cytosol] + 0.024805 dTTP [cytosol] + 0.000248 [4Fe-4S] iron-sulfur cluster [cytosol] + 5.5e-05 Undecaprenyl diphosphate [cytosol] + 0.000223 chorismate [cytosol] + 0.025612 dCTP [cytosol] + 0.129799 CTP [cytosol] + 0.234232 L-Asparagine [cytosol] + 0.246506 L-Threonine [cytosol] + 0.001961 Phosphatidylglycerol (dioctadec-11-enoyl, n-C18:1) [periplasm] + 0.154187 Glycogen [cytosol] + 0.000223 2-Demethylmenaquinol 8 [cytosol] + 3e-06 lipoate (protein bound) [cytosol] + 0.333448 L-Lysine [cytosol] + 0.024805 dATP [cytosol] + 0.000674 Cu2+ [cytosol] + 0.031798 phosphatidylethanolamine (dihexadecanoyl, n-C16:0) [periplasm] + 0.255712 L-Glutamate [cytosol] + 0.000605 two disacharide linked murein units, tripeptide crosslinked tetrapeptide (A2pm->D-ala) (middle of chain) [periplasm] + 0.000223 5-Methyltetrahydrofolate [cytosol] + 0.000223 Flavin adenine dinucleotide oxidized [cytosol] + 0.255712 L-Glutamine [cytosol] + 0.000223 Reduced glutathione [cytosol] + 0.000223 Siroheme [cytosol] + 4.5e-05 Nicotinamide adenine dinucleotide - reduced [cytosol] + 0.000324 Zinc [cytosol] + 0.024732 phosphatidylethanolamine (dihexadec-9enoyl, n-C16:1) [periplasm] + 0.00229 cardiolipin (tetrahexadec-9-enoyl, n-C16:1) [periplasm] + 0.088988 L-Cysteine [cytosol] + 0.000223 Menaquinol 8 [cytosol] + 0.149336 L-Methionine [cytosol] + 0.004439 Phosphatidylglycerol (dihexadec-9-enoyl, n-C16:1) [cytosol] + 0.007428 Fe3+ [cytosol] + 0.005381 two linked disacharide tetrapeptide murein units (uncrosslinked, middle of chain) [periplasm] + 54.12 ATP [cytosol] + 0.000279 Acetyl-CoA [cytosol] + 0.008253 magnesium [cytosol] + 0.000223 Protoheme [cytosol] + 0.006388 Fe2+ [cytosol] + 7e-06 Molybdate [cytosol] + 9.8e-05 Succinyl-CoA [cytosol] + 0.000116 bis-molybdopterin guanine dinucleotide [cytosol] + 0.000112 Nicotinamide adenine dinucleotide phosphate [cytosol] + 3.1e-05 Malonyl-CoA [cytosol] + 0.000223 Heme O [cytosol] + 0.004952 Chloride [cytosol] + 0.001345 two linked disacharide tripeptide murein units (uncrosslinked, middle of chain) [periplasm] + 0.055234 L-Tryptophan [cytosol] => 0.749831 Diphosphate [cytosol] + 53.95 ADP [cytosol] + 53.95 H+ [cytosol] + 53.9459 Phosphate [cytosol]

Biomass reaction Ec_biomass_iJO1366_core_53p95M: 0.000223 10-Formyltetrahydrofolate [cytosol] + 48.6015 H2O [cytosol] + 0.137896 L-Tyrosine [cytosol] + 0.054154 phosphatidylethanolamine (dihexadec-9enoyl, n-C16:1) [cytosol] + 0.000223 S-Adenosyl-L-methionine [cytosol] + 0.026166 dATP [cytosol] + 2e-06 Biotin [cytosol] + 0.017868 phosphatidylethanolamine (dihexadecanoyl, n-C16:0) [cytosol] + 0.215096 GTP [cytosol] + 0.000691 Mn2+ [cytosol] + 0.094738 L-Histidine [cytosol] + 0.000223 2-Octaprenyl-6-hydroxyphenol [cytosol] + 0.019456 KDO(2)-lipid IV(A) [extracellular] + 0.185265 L-Phenylalanine [cytosol] + 0.000576 Coenzyme A [cytosol] + 2.6e-05 [2Fe-2S] iron-sulfur cluster [cytosol] + 0.612638 Glycine [cytosol] + 0.26316 L-Glutamate [cytosol] + 2.5e-05 Co2+ [cytosol] + 0.02106 phosphatidylethanolamine (dihexadec-9enoyl, n-C16:1) [periplasm] + 0.013013 Ammonium [cytosol] + 0.001831 Nicotinamide adenine dinucleotide [cytosol] + 0.005205 Chloride [cytosol] + 0.513689 L-Alanine [cytosol] + 0.013894 two disacharide linked murein units, pentapeptide crosslinked tetrapeptide (A2pm->D-ala) (middle of chain) [periplasm] + 0.000223 5,6,7,8-Tetrahydrofolate [cytosol] + 0.215792 L-Serine [cytosol] + 0.004338 Sulfate [cytosol] + 0.000223 5,10-Methylenetetrahydrofolate [cytosol] + 0.000323 nickel [cytosol] + 0.026166 dTTP [cytosol] + 0.450531 L-Leucine [cytosol] + 0.000223 Flavin adenine dinucleotide oxidized [cytosol] + 0.000223 Thiamine diphosphate [cytosol] + 0.153686 L-Methionine [cytosol] + 7e-06 Molybdate [cytosol] + 0.027017 dGTP [cytosol] + 0.221055 L-Proline [cytosol] + 0.005205 Calcium [cytosol] + 0.027017 dCTP [cytosol] + 0.241055 L-Aspartate [cytosol] + 0.423162 L-Valine [cytosol] + 0.00026 [4Fe-4S] iron-sulfur cluster [cytosol] + 0.000223 Siroheme [cytosol] + 0.295792 L-Arginine [cytosol] + 0.241055 L-Asparagine [cytosol] + 0.253687 L-Threonine [cytosol] + 0.09158 L-Cysteine [cytosol] + 0.000223 Protoheme [cytosol] + 0.343161 L-Lysine [cytosol] + 0.000223 Pyridoxal 5'-phosphate [cytosol] + 0.000447 Nicotinamide adenine dinucleotide phosphate [cytosol] + 0.000709 Cu2+ [cytosol] + 0.045946 phosphatidylethanolamine (dihexadecanoyl, n-C16:0) [periplasm] + 0.144104 UTP [cytosol] + 0.26316 L-Glutamine [cytosol] + 5.5e-05 Undecaprenyl diphosphate [cytosol] + 0.000341 Zinc [cytosol] + 0.000122 bis-molybdopterin guanine dinucleotide [cytosol] + 0.000223 Riboflavin [cytosol] + 0.007808 Fe3+ [cytosol] + 0.195193 potassium [cytosol] + 54.1248 ATP [cytosol] + 0.008675 magnesium [cytosol] + 0.006715 Fe2+ [cytosol] + 0.133508 CTP [cytosol] + 0.290529 L-Isoleucine [cytosol] + 0.056843 L-Tryptophan [cytosol] => 0.773903 Diphosphate [cytosol] + 53.95 ADP [cytosol] + 53.95 H+ [cytosol] + 53.9457 Phosphate [cytosol]